# Metabolic pathways - Spirosoma endbachense (part 7 of 9)
KEGG pathway senf01100
Organism: Spirosoma endbachense (Prokaryotes > Bacteria > Bacteroidota > Spirosoma)
Derived from the reference map by orthology, which does not show that the pathway is active here.

Further reactions
  Pyruvate <=> Acetyl-CoA. Pyruvate + CoA + NAD+ <=> Acetyl-CoA + CO2 + NADH + H+ (R00209, EC 1.2.1.104). Catalysed by pyruvate dehydrogenase E1 component subunit alpha: pdhA (GJR95_10765); pyruvate dehydrogenase E1 component subunit beta: GJR95_25640; pyruvate dehydrogenase E1 component: aceE (GJR95_36160); dihydrolipoyl dehydrogenase: lpdA; pyruvate dehydrogenase E2 component (dihydrolipoyllysine-residue acetyltransferase): GJR95_36165, GJR95_39330.
  Pyruvate <=> (R)-Lactate. (R)-Lactate + NAD+ <=> Pyruvate + NADH + H+ (R00704, EC 1.1.1.28). Catalysed by D-lactate dehydrogenase: GJR95_11230.
  Pyruvate <=> L-Cysteine. L-Cysteine + H2O <=> Hydrogen sulfide + Pyruvate + Ammonia (R00782, EC 4.4.1.1). Catalysed by cystathionine gamma-lyase: GJR95_30480.
  L-Cystine <=> Thiocysteine. L-Cystine + H2O <=> Pyruvate + Ammonia + Thiocysteine (R02408, EC 4.4.1.1). Catalysed by cystathionine gamma-lyase: GJR95_30480.
  L-Cysteate <=> 3-Sulfopyruvate. L-Cysteate + 2-Oxoglutarate <=> 3-Sulfopyruvate + L-Glutamate (R02433, EC 2.6.1.1). Catalysed by aspartate aminotransferase: GJR95_38385.
  D-Alanine <=> D-Alanyl-D-alanine. ATP + 2 D-Alanine <=> ADP + Orthophosphate + D-Alanyl-D-alanine (R01150, EC 6.3.2.4). Catalysed by D-alanine-D-alanine ligase: GJR95_19770.
  L-Cysteine <=> D-Cysteine (R00903, EC 5.1.1.10). Catalysed by amino-acid racemase: GJR95_36685.
  3-Sulfinylpyruvate <=> 3-Sulfino-L-alanine. 3-Sulfino-L-alanine + 2-Oxoglutarate <=> 3-Sulfinylpyruvate + L-Glutamate (R02619, EC 2.6.1.1). Catalysed by aspartate aminotransferase: GJR95_38385.
  L-Cysteine + [Enzyme]-cysteine <=> [Enzyme]-S-sulfanylcysteine. [Enzyme]-cysteine + L-Cysteine <=> [Enzyme]-S-sulfanylcysteine + L-Alanine (R07460, EC 2.8.1.7). Catalysed by cysteine desulfurase: GJR95_01105.
  Taurine <=> Sulfoacetaldehyde. Taurine + 2-Oxoglutarate <=> Sulfoacetaldehyde + L-Glutamate (R01684, EC 2.6.1.55). Catalysed by taurine---2-oxoglutarate transaminase: GJR95_03865.
  Mercaptopyruvate <=> L-Cysteine. L-Cysteine + 2-Oxoglutarate <=> Mercaptopyruvate + Glutamate (R00896, EC 2.6.1.1). Catalysed by aspartate aminotransferase: GJR95_38385.
  Phosphoenolpyruvate <=> Pyruvate. Nucleoside triphosphate + Pyruvate <=> NDP + Phosphoenolpyruvate (R02320, EC 2.7.1.40). Catalysed by pyruvate kinase: pyk.
  Oxaloacetate <=> L-Aspartate. L-Aspartate + H2O + Oxygen <=> Oxaloacetate + Ammonia + Hydrogen peroxide (R00357, EC 1.4.3.16). Catalysed by L-aspartate oxidase: nadB.
  Glyoxylate <=> Glycolate. Glycolate + NAD+ <=> Glyoxylate + NADH + H+ (R00717, EC 1.1.1.29). Catalysed by glycerate dehydrogenase: GJR95_32760.
  2-Oxoglutarate <=> Succinyl-CoA. 2-Oxoglutarate + CoA + NAD+ <=> Succinyl-CoA + CO2 + NADH + H+ (R08549, EC 1.2.1.105). Catalysed by 2-oxoglutarate dehydrogenase E1 component: GJR95_22410; dihydrolipoyl dehydrogenase: lpdA; 2-oxoglutarate dehydrogenase E2 component (dihydrolipoamide succinyltransferase): odhB, GJR95_31060.
  D-Glutamate <=> D-Glutamine. D-Glutamine + H2O <=> D-Glutamate + Ammonia (R01579, EC 3.5.1.2). Catalysed by phosphoribosylformylglycinamidine synthase subunit PurQ / glutaminase: purQ.
  L-Glutamine <=> D-Glutamine (R00579, EC 5.1.1.10). Catalysed by amino-acid racemase: GJR95_36685.
  Succinate semialdehyde <=> 2,4-Dihydroxyhept-2-enedioate. Succinate semialdehyde + Pyruvate <=> 2,4-Dihydroxyhept-2-enedioate (R01647, EC 4.1.2.52). Catalysed by 4-hydroxy-2-oxoheptanedioate aldolase: GJR95_26790, GJR95_35090.
  2-Hydroxy-6-oxoocta-2,4,7-trienoate <=> 3-Vinylcatechol. 3-Vinylcatechol + Oxygen <=> 2-Hydroxy-6-oxoocta-2,4,7-trienoate (R05404, EC 1.13.11.2). Catalysed by catechol 2,3-dioxygenase: GJR95_25835.
  2-Methylpropanoyl-CoA <=> 2-Methylprop-2-enoyl-CoA. 2-Methylpropanoyl-CoA + Acceptor <=> 2-Methylprop-2-enoyl-CoA + Reduced acceptor (R02661, EC 1.3.8.1, 1.3.8.7). Catalysed by butyryl-CoA dehydrogenase: GJR95_21250; acyl-CoA dehydrogenase: GJR95_19660.
  2-Methylprop-2-enoyl-CoA <=> (S)-3-Hydroxyisobutyryl-CoA. 2-Methylprop-2-enoyl-CoA + H2O <=> (S)-3-Hydroxyisobutyryl-CoA (R04224, EC 4.2.1.17). Catalysed by 3-hydroxyacyl-CoA dehydrogenase / enoyl-CoA hydratase / 3-hydroxybutyryl-CoA epimerase: GJR95_04205.
  (S)-Methylmalonate semialdehyde <=> Propanoyl-CoA. (S)-Methylmalonate semialdehyde + CoA + NAD+ <=> Propanoyl-CoA + CO2 + NADH + H+ (R00935, EC 1.2.1.27). Catalysed by malonate-semialdehyde dehydrogenase (acetylating) / methylmalonate-semialdehyde dehydrogenase: mmsA.
  (S)-Methylmalonate semialdehyde <=> Methylmalonate. (S)-Methylmalonate semialdehyde + NAD+ + H2O <=> Methylmalonate + NADH + H+ (R03869, EC 1.2.1.3). Catalysed by aldehyde dehydrogenase (NAD+): GJR95_06730, GJR95_12265.
  D-Phenylalanine <=> Phenylpyruvate. D-Phenylalanine + H2O + Quinone <=> Phenylpyruvate + Ammonia + Hydroquinone (R01374, EC 1.4.5.1). Catalysed by D-amino-acid dehydrogenase: GJR95_14670.
  Phenylpyruvate <=> 2-Hydroxyphenylacetate. Phenylpyruvate + Oxygen <=> 2-Hydroxyphenylacetate + CO2 (R01372, EC 1.13.11.27). Catalysed by 4-hydroxyphenylpyruvate dioxygenase: hppD.
  2-Phenylacetamide <=> Phenylacetic acid. 2-Phenylacetamide + H2O <=> Phenylacetic acid + Ammonia (R02540, EC 3.5.1.4). Catalysed by amidase: GJR95_09590, GJR95_39630, GJR95_40555.
  L-Phenylalanine <=> Phenethylamine. L-Phenylalanine <=> Phenethylamine + CO2 (R00699, EC 4.1.1.28). Catalysed by aromatic-L-amino-acid/L-tryptophan decarboxylase: GJR95_08060.
  L-Phenylalanine <=> L-Tyrosine. Tetrahydrobiopterin + L-Phenylalanine + Oxygen <=> Dihydrobiopterin + L-Tyrosine + H2O (R01795, EC 1.14.16.1). Catalysed by phenylalanine-4-hydroxylase: phhA (GJR95_08995).
  (S)-4-Hydroxymandelate <=> 4-Hydroxyphenylglyoxylate. (S)-4-Hydroxymandelate + Oxygen <=> 4-Hydroxyphenylglyoxylate + Hydrogen peroxide (R06633, EC 1.1.3.46). Catalysed by 4-hydroxymandelate oxidase: GJR95_20565.
  Mandelonitrile <=> Prunasin. Prunasin + H2O <=> Mandelonitrile + D-Glucose (R02558, EC 3.2.1.21). Catalysed by beta-glucosidase: GJR95_35055, GJR95_37825, GJR95_37890; beta-glucosidase: GJR95_03590.
  Prunasin <=> Amygdalin. Prunasin + D-Glucose <=> Amygdalin + H2O (R02985, EC 3.2.1.21). Catalysed by beta-glucosidase: GJR95_35055, GJR95_37825, GJR95_37890; beta-glucosidase: GJR95_03590.
  Quercetin <=> Isoquercitrin. Isoquercitrin + H2O <=> Quercetin + beta-D-Glucose (R13065, EC 3.2.1.21). Catalysed by beta-glucosidase: GJR95_35055, GJR95_37825, GJR95_37890; beta-glucosidase: GJR95_03590.
  Ferulate <=> Feruloyl-CoA. Ferulate + CoA + ATP <=> Feruloyl-CoA + Products of ATP breakdown (R05744, EC 6.2.1.34). Catalysed by trans-feruloyl-CoA synthase: GJR95_37960.
  Itaconate <=> Itaconyl-CoA. ATP + Itaconate + CoA <=> ADP + Orthophosphate + Itaconyl-CoA (R02404, EC 6.2.1.5). Catalysed by succinyl-CoA synthetase alpha subunit: sucD; succinyl-CoA synthetase beta subunit: sucC.
  D-Ribulose 5-phosphate <=> D-Ribulose. ATP + D-Ribulose <=> ADP + D-Ribulose 5-phosphate (R01526, EC 2.7.1.16, 2.7.1.47). Catalysed by L-ribulokinase: GJR95_41320; D-ribulokinase: GJR95_23800.
  GTP <=> Guanosine 3'-diphosphate 5'-triphosphate. ATP + GTP <=> AMP + Guanosine 3'-diphosphate 5'-triphosphate (R00429, EC 2.7.6.5). Catalysed by GTP diphosphokinase / guanosine-3',5'-bis(diphosphate) 3'-diphosphatase: GJR95_01340.
  Guanosine 3'-diphosphate 5'-triphosphate <=> Guanosine 3',5'-bis(diphosphate). Guanosine 3'-diphosphate 5'-triphosphate + H2O <=> Guanosine 3',5'-bis(diphosphate) + Orthophosphate (R03409, EC 3.6.1.11, 3.6.1.40). Catalysed by exopolyphosphatase / guanosine-5'-triphosphate,3'-diphosphate pyrophosphatase: GJR95_15525, GJR95_29060.
  Guanosine 3',5'-bis(diphosphate) <=> GDP. Guanosine 3',5'-bis(diphosphate) + H2O <=> GDP + Diphosphate (R00336, EC 3.1.7.2). Catalysed by GTP diphosphokinase / guanosine-3',5'-bis(diphosphate) 3'-diphosphatase: GJR95_01340.
  GDP <=> GTP. GTP + Pyruvate <=> GDP + Phosphoenolpyruvate (R00430, EC 2.7.1.40). Catalysed by pyruvate kinase: pyk.
  GTP <=> 3',5'-Cyclic GMP. GTP <=> 3',5'-Cyclic GMP + Diphosphate (R00434, EC 4.6.1.1). Catalysed by adenylate cyclase: GJR95_07095, GJR95_36380, GJR95_36690, GJR95_38620.
  Guanine <=> GMP. GMP + Diphosphate <=> Guanine + 5-Phospho-alpha-D-ribose 1-diphosphate (R01229, EC 2.4.2.8). Catalysed by hypoxanthine phosphoribosyltransferase: hpt (GJR95_27380).
  Xanthine <=> Xanthosine 5'-phosphate. Xanthosine 5'-phosphate + Diphosphate <=> Xanthine + 5-Phospho-alpha-D-ribose 1-diphosphate (R02142, EC 2.4.2.8). Catalysed by hypoxanthine phosphoribosyltransferase: hpt.
  Xanthosine 5'-phosphate <=> Xanthosine. Xanthosine 5'-phosphate + H2O <=> Xanthosine + Orthophosphate (R02719, EC 3.1.3.5). Catalysed by 5'-nucleotidase: GJR95_14035; 5'/3'-nucleotidase: surE.
  dGTP <=> dGMP. dGTP + H2O <=> dGMP + Diphosphate (R01855, EC 3.6.1.-). Catalysed by XTP/dITP diphosphohydrolase: rdgB (GJR95_28170).
  Deoxyguanosine <=> dGMP. dGMP + H2O <=> Deoxyguanosine + Orthophosphate (R01968, EC 3.1.3.5). Catalysed by 5'-nucleotidase: GJR95_14035; 5'/3'-nucleotidase: surE.
  Dihydrofolate <=> Folate. Dihydrofolate + NAD+ <=> Folate + NADH + H+ (R02235, EC 1.5.1.3). Catalysed by dihydrofolate reductase: GJR95_13675.
  Folate <=> Tetrahydrofolate. Tetrahydrofolate + 2 NAD+ <=> Folate + 2 NADH + 2 H+ (R00937, EC 1.5.1.3). Catalysed by dihydrofolate reductase: GJR95_13675.
  Tetrahydrofolate <=> 10-Formyltetrahydrofolate. 10-Formyltetrahydrofolate + H2O <=> Formate + Tetrahydrofolate (R00944, EC 3.5.1.10). Catalysed by formyltetrahydrofolate deformylase: purU (GJR95_27835).
  Folinic acid <=> 5,10-Methenyltetrahydrofolate. ATP + Folinic acid + H+ <=> ADP + Orthophosphate + 5,10-Methenyltetrahydrofolate (R02301, EC 6.3.3.2). Catalysed by 5-formyltetrahydrofolate cyclo-ligase: GJR95_27430.
  Tetrahydrofolate <=> 10-Formyltetrahydrofolate. L-Methionyl-tRNA + 10-Formyltetrahydrofolate <=> Tetrahydrofolate + N-Formylmethionyl-tRNA (R03940, EC 2.1.2.9). Catalysed by methionyl-tRNA formyltransferase: GJR95_13685, GJR95_34535.
  Tetrahydrofolate <=> 5,10-Methenyltetrahydrofolate. 5'-Phosphoribosylglycinamide + 5,10-Methenyltetrahydrofolate + H2O <=> 5'-Phosphoribosyl-N-formylglycinamide + Tetrahydrofolate (R04326, EC 2.1.2.2). Catalysed by phosphoribosylglycinamide formyltransferase 1: purN.
  Folate <=> Tetrahydrofolate. Tetrahydrofolate + 2 NADP+ <=> Folate + 2 NADPH + 2 H+ (R00940, EC 1.5.1.3). Catalysed by dihydrofolate reductase: GJR95_13675.
  Dihydrofolate <=> Folate. Dihydrofolate + NADP+ <=> Folate + NADPH + H+ (R02236, EC 1.5.1.3). Catalysed by dihydrofolate reductase: GJR95_13675.
  L-Methionine <=> Methanethiol. O-Acetyl-L-homoserine + Methanethiol <=> L-Methionine + Acetate (R00651, EC 2.5.1.49). Catalysed by O-acetylhomoserine (thiol)-lyase: GJR95_08750.
  AMP <=> Adenine. AMP + H2O <=> Adenine + D-Ribose 5-phosphate (R00182, EC 3.2.2.4). Catalysed by AMP nucleosidase: GJR95_14385.
  Adenosine <=> Adenine. Adenosine + Orthophosphate <=> Adenine + alpha-D-Ribose 1-phosphate (R01561, EC 2.4.2.1). Catalysed by purine-nucleoside/S-methyl-5'-thioadenosine phosphorylase / adenosine deaminase: pgeF.
  ATP <=> 3',5'-Cyclic AMP. ATP <=> 3',5'-Cyclic AMP + Diphosphate (R00089, EC 4.6.1.1). Catalysed by adenylate cyclase: GJR95_07095, GJR95_36380, GJR95_36690, GJR95_38620.
  3',5'-Cyclic AMP <=> AMP. 3',5'-Cyclic AMP + H2O <=> AMP (R00191, EC 3.1.4.53). Catalysed by 3',5'-cyclic-AMP phosphodiesterase: GJR95_03290.
  dATP <=> dADP. dATP + Pyruvate <=> dADP + Phosphoenolpyruvate (R01138, EC 2.7.1.40). Catalysed by pyruvate kinase: pyk.
  dADP <=> dAMP. ATP + dAMP <=> ADP + dADP (R01547, EC 2.7.4.3). Catalysed by adenylate kinase: GJR95_27030.
  dAMP <=> Deoxyadenosine. dAMP + H2O <=> Deoxyadenosine + Orthophosphate (R02088, EC 3.1.3.5). Catalysed by 5'-nucleotidase: GJR95_14035; 5'/3'-nucleotidase: surE.
  dAMP <=> Deoxyadenosine. ATP + Deoxyadenosine <=> ADP + dAMP (R02089, EC 2.7.1.76). Catalysed by deoxyadenosine/deoxycytidine kinase: GJR95_36510.
  L-Methionine <=> L-Methionine S-oxide. L-Methionine + Thioredoxin disulfide + H2O <=> L-Methionine S-oxide + Thioredoxin (R02025, EC 1.8.4.14). Catalysed by L-methionine (R)-S-oxide reductase: GJR95_24735.
  Cob(I)yrinate a,c diamide <=> Adenosyl cobyrinate a,c diamide. Cob(I)yrinate a,c diamide + ATP <=> Adenosyl cobyrinate a,c diamide + Triphosphate (R05220, EC 2.5.1.17). Catalysed by cob(I)alamin adenosyltransferase: GJR95_34690.
  Hypoxanthine <=> Adenine. Adenine + H2O <=> Hypoxanthine + Ammonia (R01244, EC 3.5.4.2). Catalysed by adenine deaminase: ade (GJR95_13795).
  IMP <=> Hypoxanthine. IMP + Diphosphate <=> Hypoxanthine + 5-Phospho-alpha-D-ribose 1-diphosphate (R01132, EC 2.4.2.8). Catalysed by hypoxanthine phosphoribosyltransferase: hpt.
  Dimethylallyl diphosphate <=> tRNA containing 6-isopentenyladenosine. Dimethylallyl diphosphate + tRNA adenine <=> Diphosphate + tRNA containing 6-isopentenyladenosine (R01122, EC 2.5.1.75). Catalysed by tRNA dimethylallyltransferase: miaA (GJR95_13345).
  3-Methyl-2-oxobutanoic acid <=> L-Valine. L-Valine + Pyruvate <=> 3-Methyl-2-oxobutanoic acid + L-Alanine (R01215, EC 2.6.1.66). Catalysed by alanine-synthesizing transaminase: GJR95_06955.
  alpha-D-Glucose <=> D-Fructose (R00878, EC 5.3.1.5). Catalysed by xylose isomerase: xylA (GJR95_18370), xylA (GJR95_26435).
  D-Fructose <=> D-Fructose 6-phosphate. ATP + D-Fructose <=> ADP + D-Fructose 6-phosphate (R00760, EC 2.7.1.4). Catalysed by fructokinase: GJR95_07020, GJR95_07940, GJR95_34745.
  D-Fructose 1-phosphate <=> Glycerone phosphate. D-Fructose 1-phosphate <=> Glycerone phosphate + D-Glyceraldehyde (R02568, EC 4.1.2.13). Catalysed by fructose-bisphosphate aldolase, class II: fbaA.
  alpha-D-Glucose <=> beta-D-Glucose (R01602, EC 5.1.3.3). Catalysed by aldose 1-epimerase: GJR95_04790, GJR95_20290, GJR95_41295.
  beta-D-Glucose <=> beta-D-Glucose 6-phosphate. ATP + beta-D-Glucose <=> ADP + beta-D-Glucose 6-phosphate (R01600, EC 2.7.1.2). Catalysed by glucokinase: GJR95_15930, GJR95_22370, GJR95_25580, GJR95_28775, GJR95_37280, GJR95_37305.
  alpha-D-Glucose <=> Dextrin. Dextrin + H2O <=> D-Glucose + Dextrin (R01791, EC 3.2.1.3). Catalysed by glucan 1,4-alpha-glucosidase: GJR95_33635.
  CTP <=> CMP. CTP + H2O <=> CMP + Diphosphate (R00515, EC 3.6.1.-). Catalysed by nucleoside triphosphate pyrophosphatase: maf (GJR95_14415).
  CMP <=> Cytidine. CMP + H2O <=> Cytidine + Orthophosphate (R00511, EC 3.1.3.5). Catalysed by 5'-nucleotidase: GJR95_14035; 5'/3'-nucleotidase: surE.
  Uridine <=> Uracil. Uridine + H2O <=> Uracil + D-Ribose (R01080, EC 3.2.2.3, 3.2.2.8). Catalysed by pyrimidine-specific ribonucleoside hydrolase: GJR95_05035.
  Uracil <=> Cytosine. Cytosine + H2O <=> Uracil + Ammonia (R00974, EC 3.5.4.1). Catalysed by cytosine/creatinine deaminase: GJR95_28555.
  Uracil <=> Pseudouridine 5'-phosphate. Uracil + D-Ribose 5-phosphate <=> Pseudouridine 5'-phosphate + H2O (R01055, EC 4.2.1.70). Catalysed by pseudouridylate synthase: GJR95_26010.
  Cytidine <=> Cytosine. Cytidine + H2O <=> Cytosine + D-Ribose (R02137, EC 3.2.2.8). Catalysed by pyrimidine-specific ribonucleoside hydrolase: GJR95_05035.
  CMP <=> Cytidine. ATP + Cytidine <=> ADP + CMP (R00513, EC 2.7.1.48). Catalysed by uridine kinase: GJR95_25370.
  CMP <=> Cytidine. UTP + Cytidine <=> UDP + CMP (R00516). Catalysed by uridine kinase: GJR95_25370.
  CMP <=> Cytidine. GTP + Cytidine <=> GDP + CMP (R00517, EC 2.7.1.48). Catalysed by uridine kinase: GJR95_25370.
  CMP <=> Cytidine. dATP + Cytidine <=> dADP + CMP (R01548). Catalysed by uridine kinase: GJR95_25370.
  CMP <=> Cytidine. dGTP + Cytidine <=> dGDP + CMP (R02091). Catalysed by uridine kinase: GJR95_25370.
  CMP <=> Cytidine. dCTP + Cytidine <=> dCDP + CMP (R02371). Catalysed by uridine kinase: GJR95_25370.
  CMP <=> Cytidine. dUTP + Cytidine <=> dUDP + CMP (R02372). Catalysed by uridine kinase: GJR95_25370.
  CDP <=> CMP. ATP + CMP <=> ADP + CDP (R00512, EC 2.7.4.25). Catalysed by CMP/dCMP kinase: GJR95_21095.
  dUMP <=> dCMP. dCMP + H2O <=> dUMP + Ammonia (R01663, EC 3.5.4.12). Catalysed by dCMP deaminase: GJR95_01845.
  L-Serine <=> D-Serine (R00589, EC 5.1.1.10). Catalysed by amino-acid racemase: GJR95_36685.
  L-Serine <=> Dehydroalanine. L-Serine <=> Dehydroalanine + H2O (R00590, EC 4.3.1.17). Catalysed by L-serine dehydratase: GJR95_15725.
  L-Serine <=> L-Cysteine. L-Serine + Hydrogen sulfide <=> L-Cysteine + H2O (R00891, EC 4.2.1.22). Catalysed by cystathionine beta-synthase: GJR95_04690.
  L-Serine <=> 5,10-Methylenetetrahydromethanopterin. L-Serine + 5,6,7,8-Tetrahydromethanopterin <=> 5,10-Methylenetetrahydromethanopterin + Glycine + H2O (R09099, EC 2.1.2.1). Catalysed by glycine hydroxymethyltransferase: GJR95_38355.
  D-Glycerate <=> 2-Hydroxy-3-oxopropanoate. D-Glycerate + NAD+ <=> 2-Hydroxy-3-oxopropanoate + NADH + H+ (R01745, EC 1.1.1.60). Catalysed by 2-hydroxy-3-oxopropionate reductase: GJR95_26800.
  D-Glycerate <=> 2-Hydroxy-3-oxopropanoate. D-Glycerate + NADP+ <=> 2-Hydroxy-3-oxopropanoate + NADPH + H+ (R01747, EC 1.1.1.60). Catalysed by 2-hydroxy-3-oxopropionate reductase: GJR95_26800.
  Chitin <=> N-Acetyl-D-glucosamine. Chitin + H2O <=> N-Acetyl-D-glucosamine + Chitin (R01206, EC 3.2.1.14). Catalysed by chitinase: GJR95_13225.
  N-Acetyl-D-glucosamine <=> N-Acetyl-D-mannosamine (R01207, EC 5.1.3.8). Catalysed by N-acylglucosamine 2-epimerase: GJR95_24790, GJR95_32635.
  Chitin <=> Chitobiose. Chitin + H2O <=> Chitobiose + Chitin (R02334, EC 3.2.1.14). Catalysed by chitinase: GJR95_13225.
  Chitobiose <=> N-Acetyl-D-glucosamine. Chitobiose + H2O <=> 2 N-Acetyl-D-glucosamine (R00022, EC 3.2.1.52). Catalysed by beta-N-acetylhexosaminidase: GJR95_10930, GJR95_22500; hexosaminidase: GJR95_09240, GJR95_12130, GJR95_15895, GJR95_16535, GJR95_28780, GJR95_31630, GJR95_32665.
  Uroporphyrinogen I <=> Coproporphyrinogen I. Uroporphyrinogen I <=> Coproporphyrinogen I + 4 CO2 (R04972, EC 4.1.1.37). Catalysed by uroporphyrinogen decarboxylase: hemE.
  Protoporphyrin <=> Magnesium protoporphyrin. ATP + Protoporphyrin + Magnesium cation + H2O <=> ADP + Orthophosphate + Magnesium protoporphyrin + 2 H+ (R03877, EC 6.6.1.1). Catalysed by magnesium chelatase subunit I: GJR95_14815.
  Heme <=> Heme O. Heme + H2O + trans,trans-Farnesyl diphosphate <=> Heme O + Diphosphate (R07411, EC 2.5.1.141). Catalysed by heme o synthase: cyoE (GJR95_27220).
  Heme O <=> Heme A. Heme O + H2O + 2 Acceptor <=> Heme A + 2 Reduced acceptor (R07412, EC 1.17.99.9). Catalysed by heme a synthase: GJR95_27225.
  Hydroxyproline <=> L-1-Pyrroline-3-hydroxy-5-carboxylate. Hydroxyproline + NAD+ <=> L-1-Pyrroline-3-hydroxy-5-carboxylate + NADH + H+ (R03291, EC 1.5.1.2). Catalysed by pyrroline-5-carboxylate reductase: GJR95_25265.
  Hydroxyproline <=> L-1-Pyrroline-3-hydroxy-5-carboxylate. Hydroxyproline + NADP+ <=> L-1-Pyrroline-3-hydroxy-5-carboxylate + NADPH + H+ (R03293, EC 1.5.1.2). Catalysed by pyrroline-5-carboxylate reductase: GJR95_25265.
  alpha-D-Ribose 1-phosphate <=> D-Ribose 5-phosphate (R01057, EC 5.4.2.2). Catalysed by phosphoglucomutase: GJR95_19765.
  UMP <=> UTP. UTP + H2O <=> UMP + Diphosphate (R00662, EC 3.6.1.-). Catalysed by nucleoside triphosphate pyrophosphatase: maf.
  UMP <=> Uridine. UMP + H2O <=> Uridine + Orthophosphate (R00963, EC 3.1.3.5). Catalysed by 5'-nucleotidase: GJR95_14035; 5'/3'-nucleotidase: surE.
  UMP <=> Uracil. UMP + Diphosphate <=> Uracil + 5-Phospho-alpha-D-ribose 1-diphosphate (R00966, EC 2.4.2.9). Catalysed by uracil phosphoribosyltransferase: GJR95_25880; pyrimidine operon attenuation protein / uracil phosphoribosyltransferase: GJR95_09450, pyrR (GJR95_21935).
  UMP <=> Uridine. UTP + Uridine <=> UDP + UMP (R00967). Catalysed by uridine kinase: GJR95_25370.
  UMP <=> Uridine. GTP + Uridine <=> GDP + UMP (R00968, EC 2.7.1.48). Catalysed by uridine kinase: GJR95_25370.
  UMP <=> Uridine. ITP + Uridine <=> IDP + UMP (R00970). Catalysed by uridine kinase: GJR95_25370.
  UMP <=> Uridine. dGTP + Uridine <=> dGDP + UMP (R01880). Catalysed by uridine kinase: GJR95_25370.
  UMP <=> Uridine. dTTP + Uridine <=> dTDP + UMP (R02097). Catalysed by uridine kinase: GJR95_25370.
  UMP <=> Uridine. dCTP + Uridine <=> dCDP + UMP (R02327). Catalysed by uridine kinase: GJR95_25370.
  UMP <=> Uridine. dUTP + Uridine <=> dUDP + UMP (R02332). Catalysed by uridine kinase: GJR95_25370.
  Thiamin diphosphate <=> Thiamin monophosphate. Thiamin diphosphate + H2O <=> Thiamin monophosphate + Orthophosphate (R00615, EC 3.6.1.-). Catalysed by ribosome biogenesis GTPase / thiamine phosphate phosphatase: rsgA.
  Thiamin diphosphate <=> Thiamin triphosphate. Thiamin diphosphate + ADP <=> Thiamin triphosphate + AMP (R11319, EC 2.7.4.3). Catalysed by adenylate kinase: GJR95_27030.
  1-Phosphatidyl-D-myo-inositol <=> Inositol 1-phosphate. 1-Phosphatidyl-D-myo-inositol + H2O <=> Inositol 1-phosphate + 1,2-Diacyl-sn-glycerol (R03332, EC 3.1.4.3). Catalysed by phospholipase C: GJR95_30940.
  Inositol 1-phosphate <=> myo-Inositol. Inositol 1-phosphate + H2O <=> myo-Inositol + Orthophosphate (R01185, EC 3.1.3.25). Catalysed by myo-inositol-1(or 4)-monophosphatase: GJR95_17740.
  2,4,6/3,5-Pentahydroxycyclohexanone <=> 3D-3,5/4-Trihydroxycyclohexane-1,2-dione. 2,4,6/3,5-Pentahydroxycyclohexanone <=> 3D-3,5/4-Trihydroxycyclohexane-1,2-dione + H2O (R02782, EC 4.2.1.44). Catalysed by inosose dehydratase: GJR95_32605.
  Menaquinone <=> Menaquinol. Menaquinone + H+ + NADH <=> Menaquinol + NAD+ (R02964, EC 1.6.5.2). Catalysed by NAD(P)H dehydrogenase (quinone): GJR95_24590, GJR95_32365.
  4-Hydroxybenzoate <=> 3,4-Dihydroxybenzoate. 4-Hydroxybenzoate + Oxygen + NADPH + H+ <=> 3,4-Dihydroxybenzoate + NADP+ + H2O (R01298, EC 1.14.13.2). Catalysed by p-hydroxybenzoate 3-monooxygenase: GJR95_37920.
  2-Polyprenyl-6-methoxy-1,4-benzoquinone <=> 2-Polyprenyl-3-methyl-6-methoxy-1,4-benzoquinone. 2-Polyprenyl-6-methoxy-1,4-benzoquinone + S-Adenosyl-L-methionine <=> 2-Polyprenyl-3-methyl-6-methoxy-1,4-benzoquinone + S-Adenosyl-L-homocysteine (R08774). Catalysed by demethylmenaquinone methyltransferase / 2-methoxy-6-polyprenyl-1,4-benzoquinol methylase: ubiE.
  Links Ubiquinol and Ubiquinone. 2 Ubiquinol + Oxygen + 4 H+ <=> 2 Ubiquinone + 2 H2O + 4 H+ (R11325, EC 7.1.1.7). Catalysed by cytochrome bd ubiquinol oxidase subunit I: GJR95_38685; cytochrome bd ubiquinol oxidase subunit II: cydB (GJR95_38690).
  meso-2,6-Diaminoheptanedioate <=> UDP-N-acetylmuramoyl-L-alanyl-gamma-D-glutamyl-meso-2,6-diaminopimelate. ATP + UDP-N-acetylmuramoyl-L-alanyl-D-glutamate + meso-2,6-Diaminoheptanedioate <=> ADP + Orthophosphate + UDP-N-acetylmuramoyl-L-alanyl-gamma-D-glutamyl-meso-2,6-diaminopimelate (R02788, EC 6.3.2.13). Catalysed by UDP-N-acetylmuramoyl-L-alanyl-D-glutamate--2,6-diaminopimelate ligase: GJR95_26560.
  UDP-N-acetylmuramoyl-L-alanyl-gamma-D-glutamyl-meso-2,6-diaminopimelate <=> UDP-N-acetylmuramoyl-L-alanyl-D-glutamyl-6-carboxy-L-lysyl-D-alanyl-D-alanine. ATP + UDP-N-acetylmuramoyl-L-alanyl-gamma-D-glutamyl-meso-2,6-diaminopimelate + D-Alanyl-D-alanine <=> ADP + Orthophosphate + UDP-N-acetylmuramoyl-L-alanyl-D-glutamyl-6-carboxy-L-lysyl-D-alanyl-D-alanine (R04617, EC 6.3.2.10). Catalysed by Alr-MurF fusion protein: GJR95_08305; UDP-N-acetylmuramoyl-tripeptide--D-alanyl-D-alanine ligase: murF (GJR95_13990).
  UDP-N-acetylmuramoyl-L-alanyl-D-glutamyl-6-carboxy-L-lysyl-D-alanyl-D-alanine <=> Undecaprenyl-diphospho-N-acetylmuramoyl-L-alanyl-D-glutamyl-meso-2,6-diaminopimeloyl-D-alanyl-D-alanine. UDP-N-acetylmuramoyl-L-alanyl-D-glutamyl-6-carboxy-L-lysyl-D-alanyl-D-alanine + di-trans,poly-cis-Undecaprenyl phosphate <=> UMP + Undecaprenyl-diphospho-N-acetylmuramoyl-L-alanyl-D-glutamyl-meso-2,6-diaminopimeloyl-D-alanyl-D-alanine (R05630, EC 2.7.8.13). Catalysed by phospho-N-acetylmuramoyl-pentapeptide-transferase: GJR95_26555.
  Undecaprenyl-diphospho-N-acetylmuramoyl-L-alanyl-D-glutamyl-meso-2,6-diaminopimeloyl-D-alanyl-D-alanine <=> Undecaprenyl-diphospho-N-acetylmuramoyl-(N-acetylglucosamine)-L-alanyl-D-glutamyl-meso-2,6-diaminopimeloyl-D-alanyl-D-alanine. Undecaprenyl-diphospho-N-acetylmuramoyl-L-alanyl-D-glutamyl-meso-2,6-diaminopimeloyl-D-alanyl-D-alanine + UDP-N-acetyl-alpha-D-glucosamine <=> Undecaprenyl-diphospho-N-acetylmuramoyl-(N-acetylglucosamine)-L-alanyl-D-glutamyl-meso-2,6-diaminopimeloyl-D-alanyl-D-alanine + UDP (R05032, EC 2.4.1.227). Catalysed by UDP-N-acetylglucosamine--N-acetylmuramyl-(pentapeptide) pyrophosphoryl-undecaprenol N-acetylglucosamine transferase: murG (GJR95_26485).
  Sucrose <=> D-Glucose + D-Fructose. Sucrose + H2O <=> D-Fructose + D-Glucose (R00801, EC 3.2.1.20). Catalysed by alpha-glucosidase: GJR95_00165, GJR95_00225, GJR95_05995, GJR95_16385.
  alpha,alpha-Trehalose <=> D-Glucose. alpha,alpha-Trehalose + H2O <=> 2 D-Glucose (R00010, EC 3.2.1.28). Catalysed by alpha,alpha-trehalase: treF (GJR95_09565).
  UDP-glucose <=> alpha,alpha'-Trehalose 6-phosphate. UDP-glucose + alpha-D-Glucose 6-phosphate <=> UDP + alpha,alpha'-Trehalose 6-phosphate (R02737, EC 2.4.1.15). Catalysed by trehalose 6-phosphate synthase/phosphatase: GJR95_34440.
  alpha,alpha'-Trehalose 6-phosphate <=> alpha,alpha-Trehalose. alpha,alpha'-Trehalose 6-phosphate + H2O <=> alpha,alpha-Trehalose + Orthophosphate (R02778, EC 3.1.3.12). Catalysed by trehalose 6-phosphate synthase/phosphatase: GJR95_34440.
  Cellobiose <=> D-Glucose. Cellobiose + H2O <=> 2 D-Glucose (R00306, EC 3.2.1.21). Catalysed by beta-glucosidase: GJR95_35055, GJR95_37825, GJR95_37890; beta-glucosidase: GJR95_03590.
  Cellulose <=> Cellodextrin. Cellulose + H2O <=> Cellulose + Cellodextrin (R11307, EC 3.2.1.4). Catalysed by endoglucanase: GJR95_00810, GJR95_20570, GJR95_37525.
  Cellodextrin <=> Cellobiose. Cellodextrin + (n-2) H2O <=> (n-2) D-Glucose + Cellobiose (R02887, EC 3.2.1.21). Catalysed by beta-glucosidase: GJR95_35055, GJR95_37825, GJR95_37890; beta-glucosidase: GJR95_03590.
  Cellodextrin <=> Cellobiose (R11308, EC 3.2.1.4). Catalysed by endoglucanase: GJR95_00810, GJR95_20570, GJR95_37525.
  beta-D-Glucoside <=> D-Glucose. beta-D-Glucoside + H2O <=> D-Glucose + ROH (R03527, EC 3.2.1.21). Catalysed by beta-glucosidase: GJR95_35055, GJR95_37825, GJR95_37890; beta-glucosidase: GJR95_03590.
  D-Glucuronolactone <=> D-Glucarate. D-Glucuronolactone + NAD+ + 2 H2O <=> D-Glucarate + NADH + H+ (R02957, EC 1.2.1.3). Catalysed by aldehyde dehydrogenase (NAD+): GJR95_06730, GJR95_12265.
  D-Glucarate <=> 5-Dehydro-4-deoxy-D-glucarate. D-Glucarate <=> 5-Dehydro-4-deoxy-D-glucarate + H2O (R02752, EC 4.2.1.40). Catalysed by glucarate dehydratase: GJR95_03495, GJR95_26810.
  5-Dehydro-4-deoxy-D-glucarate <=> 2-Hydroxy-3-oxopropanoate. 5-Dehydro-4-deoxy-D-glucarate <=> Pyruvate + 2-Hydroxy-3-oxopropanoate (R02754, EC 4.1.2.20). Catalysed by 2-dehydro-3-deoxyglucarate aldolase: GJR95_38510.
  D-Glucarate <=> 2-Dehydro-3-deoxy-D-glucarate. D-Glucarate <=> 2-Dehydro-3-deoxy-D-glucarate + H2O (R08056, EC 4.2.1.40). Catalysed by glucarate dehydratase: GJR95_03495, GJR95_26810.
  L-Lyxonate <=> 2-Dehydro-3-deoxy-L-arabinonate. L-Lyxonate <=> 2-Dehydro-3-deoxy-L-arabinonate + H2O (R12761, EC 4.2.1.176). Catalysed by L-lyxonate dehydratase: GJR95_35800.
  L-Arabinonate <=> 2-Dehydro-3-deoxy-L-arabinonate. L-Arabinonate <=> 2-Dehydro-3-deoxy-L-arabinonate + H2O (R02522, EC 4.2.1.25). Catalysed by L-arabonate dehydrase: GJR95_07660.
  L-Arabinose <=> L-Ribulose (R01761, EC 5.3.1.4). Catalysed by L-arabinose isomerase: GJR95_06260, GJR95_20295, araA (GJR95_41315).
  O-Succinyl-L-homoserine <=> 2-Oxobutanoate. O-Succinyl-L-homoserine + H2O <=> 2-Oxobutanoate + Succinate + Ammonia (R00999, EC 2.5.1.48). Catalysed by cystathionine gamma-synthase: GJR95_00965, GJR95_01140.
  O-Succinyl-L-homoserine <=> L-Homocysteine. O-Succinyl-L-homoserine + Hydrogen sulfide <=> L-Homocysteine + Succinate (R01288, EC 2.5.1.48, 2.5.1.-). Catalysed by cystathionine gamma-synthase: GJR95_00965, GJR95_01140; O-succinylhomoserine sulfhydrylase: GJR95_17835.
  Indole-3-acetaldehyde <=> Indole-3-acetate. Indole-3-acetaldehyde + NAD+ + H2O <=> Indole-3-acetate + NADH + H+ (R02678, EC 1.2.1.3). Catalysed by aldehyde dehydrogenase (NAD+): GJR95_06730, GJR95_12265.
  (Indol-3-yl)acetamide <=> Indole-3-acetate. (Indol-3-yl)acetamide + H2O <=> Indole-3-acetate + Ammonia (R03096, EC 3.5.1.4). Catalysed by amidase: GJR95_09590, GJR95_39630, GJR95_40555.
